glycolysis I (from glucose 6-phosphate) in Haemophilus parainfluenzae ATCC 33392
Subsystem of Generated by homology with MetaCyc database (JunGeng/Microbiota-D3), a genome-scale metabolic model of Haemophilus parainfluenzae ATCC 33392. It holds 10 reactions and 11 genes.

1. 2,3-bisphosphoglycerate-dependent phosphoglycerate mutase, EC 5.4.2.11
   2-phospho-D-glycerate <-> 3-phospho-D-glycerate  (system)
   Genes: I6H57_RS08630

2. phosphoglycerate kinase;3-phosphoglycerate kinase, EC 2.7.2.3
   ATP + 3-phospho-D-glycerate <-> ADP + 3-phospho-D-glyceroyl-phosphate  (system)
   Genes: pgk
   Rhea 14804; KEGG R01512

3. glyceraldehyde-3-phosphate dehydrogenase;NAD-dependent glyceraldehyde-3-phosphate dehydrogenase;NAD+-dependent glyceraldehyde-3-phosphate dehydrogenase;glyceraldehyde 3-phosphate dehydrogenase, EC 1.2.1.12
   D-glyceraldehyde 3-phosphate + NAD+ + phosphate <-> 3-phospho-D-glyceroyl-phosphate + NADH + H+  (system)
   Genes: gap
   Rhea 10303; KEGG R01061

4. enolase;phosphoglycerate enolase;phosphopyruvate hydratase, EC 4.2.1.11
   2-phospho-D-glycerate <-> phosphoenolpyruvate + H2O  (system)
   Genes: eno
   Rhea 10167; KEGG R00658

5. pyruvate kinase, EC 2.7.1.40
   ADP + phosphoenolpyruvate + H+ -> ATP + pyruvate  (system)
   Genes: pyk
   Rhea 18157; KEGG R00200

6. phosphohexose isomerase;phosphoglucose isomerase;glucose-6-phosphate isomerase;Glucose-6-phosphate isomerase;glucose 6-phosphate isomerase, EC 5.3.1.9
   D-glucose-6-phosphate <-> beta-D-fructofuranose 6-phosphate  (system)
   Genes: pgi
   Rhea 11819; KEGG R00771

7. 6-phosphofructokinase;6-phosphofructose kinase, EC 2.7.1.11
   ATP + beta-D-fructofuranose 6-phosphate -> ADP + beta-D-fructose 1,6-bisphosphate + H+  (system)
   Genes: pfkA
   Rhea 16110; KEGG R00756

8. fructose-1,6-bisphosphatase;fructose 1,6-bisphosphatase;fructose-1,6-biphosphate phosphatase, EC 3.1.3.11
   beta-D-fructose 1,6-bisphosphate + H2O -> beta-D-fructofuranose 6-phosphate + phosphate  (system)
   Genes: fbp or glpX
   Rhea 11065; KEGG R00762

9. fructose-bisphosphate aldolase;fructose-1,6-bisphosphate aldolase;D-fructose-1,6-bisphosphate D-glyceraldehyde-3-phosphate-lyase (glycerone-phosphate-forming);fructose bisphosphate aldolase;D-fructose 1,6-bisphosphate aldolase, EC 4.1.2.13
   beta-D-fructose 1,6-bisphosphate <-> glycerone phosphate + D-glyceraldehyde 3-phosphate  (system)
   Genes: fbaA
   Rhea 14732; KEGG R01068

10. triose phosphate isomerase;D-glyceraldehyde-3-phosphate aldose-ketose-isomerase;triosephosphate isomerase;triose-phosphate isomerase, EC 5.3.1.1
   D-glyceraldehyde 3-phosphate <-> glycerone phosphate  (system)
   Genes: tpiA
   Rhea 18588; KEGG R01015